2775506928_genes (wtscott31/megasphaera-mjr8396c-gem): androstenedione degradation
Organism: Megasphaera sp. MJR8396C
38 reactions and 3 genes.

1. Succinyl-CoA:acetyl-CoA C-acyltransferase (rxn00598_c0), EC 2.3.1.16, 2.3.1.9
   CoA + 3-Oxoadipyl-CoA → Acetyl-CoA + Succinyl-CoA  (cytosol)
   Genes: 2776382512 or 2776382513

2. acetyl-CoA:propanoyl-CoA 2-C-acetyltransferase (rxn00676_c0), EC 2.3.1.16, 2.3.1.9
   Acetyl-CoA + Propionyl-CoA ⇌ CoA + 2-Methylacetoacetyl-CoA  (cytosol)
   Genes: 2776382512 or 2776382513

3. butanoyl-CoA:acetyl-CoA C-butanoyltransferase (rxn00874_c0), EC 2.3.1.16, 2.3.1.9
   Acetyl-CoA + Butyryl-CoA ⇌ CoA + 3-Oxohexanoyl-CoA  (cytosol)
   Genes: 2776382512 or 2776382513

4. (S)-Hydroxyhexanoyl-CoA:NAD+ oxidoreductase (rxn03249_c0), EC 1.1.1.35
   NAD + (S)-Hydroxyhexanoyl-CoA ⇌ H+ + NADH + 3-Oxohexanoyl-CoA  (cytosol)
   Genes: 2776381615

5. Octanoyl-CoA:acetyl-CoA C-acyltransferase (rxn02680_c0), EC 2.3.1.16, 2.3.1.9
   Acetyl-CoA + Octanoyl-CoA ⇌ CoA + 3-Oxodecanoyl-CoA  (cytosol)
   Genes: 2776382512 or 2776382513

6. (S)-Hydroxydecanoyl-CoA:NAD+ oxidoreductase (rxn03244_c0), EC 1.1.1.35
   NAD + (S)-Hydroxydecanoyl-CoA ⇌ H+ + NADH + 3-Oxodecanoyl-CoA  (cytosol)
   Genes: 2776381615

7. myristoyl-CoA:acetylCoA C-myristoyltransferase (rxn02804_c0), EC 2.3.1.16, 2.3.1.9
   Acetyl-CoA + Myristoyl-CoA ⇌ CoA + 3-Oxopalmitoyl-CoA  (cytosol)
   Genes: 2776382512 or 2776382513

8. (S)-3-Hydroxyhexadecanoyl-CoA:NAD+ oxidoreductase (rxn03239_c0), EC 1.1.1.35
   NAD + (S)-3-Hydroxyhexadecanoyl-CoA ⇌ H+ + NADH + 3-Oxopalmitoyl-CoA  (cytosol)
   Genes: 2776381615

9. Decanoyl-CoA:acetyl-CoA C-acyltransferase (rxn03243_c0), EC 2.3.1.16, 2.3.1.9
   Acetyl-CoA + Decanoyl-CoA ⇌ CoA + 3-Oxododecanoyl-CoA  (cytosol)
   Genes: 2776382512 or 2776382513

10. (S)-3-Hydroxydodecanoyl-CoA:NAD+ oxidoreductase (rxn03242_c0), EC 1.1.1.35
   NAD + (S)-3-Hydroxydodecanoyl-CoA ⇌ H+ + NADH + 3-Oxododecanoyl-CoA  (cytosol)
   Genes: 2776381615

11. Hexanoyl-CoA:acetyl-CoA C-acyltransferase (rxn03248_c0), EC 2.3.1.16, 2.3.1.9
   Acetyl-CoA + Hexanoyl-CoA ⇌ CoA + 3-Oxooctanoyl-CoA  (cytosol)
   Genes: 2776382512 or 2776382513

12. (S)-Hydroxyoctanoyl-CoA:NAD+ oxidoreductase (rxn03246_c0), EC 1.1.1.35
   NAD + (S)-Hydroxyoctanoyl-CoA ⇌ H+ + NADH + 3-Oxooctanoyl-CoA  (cytosol)
   Genes: 2776381615

13. rxn03796 (rxn03796_c0), EC 2.3.1.16, 2.3.1.9
   CoA + Benzoyl acetyl-CoA ⇌ H+ + Acetyl-CoA + Benzoyl-CoA  (cytosol)
   Genes: 2776382512 or 2776382513

14. Acyl-CoA:acetyl-CoA C-acyltransferase (rxn05831_c0), EC 2.3.1.16, 2.3.1.9
   Acetyl-CoA + Acyl-CoA ⇌ CoA + 3-Oxoacyl-CoA  (cytosol)
   Genes: 2776382512 or 2776382513

15. (3S)-3-Hydroxyacyl-CoA:NAD+ oxidoreductase (rxn06037_c0), EC 1.1.1.35
   NAD + (S)-3-Hydroxyacyl-CoA ⇌ H+ + NADH + 3-Oxoacyl-CoA  (cytosol)
   Genes: 2776381615

16. Lauroyl-CoA:acetyl-CoA C-acyltransferase (rxn06510_c0), EC 2.3.1.16, 2.3.1.9
   Acetyl-CoA + Lauroyl-CoA ⇌ CoA + 3-Oxotetradecanoyl-CoA  (cytosol)
   Genes: 2776382512 or 2776382513

17. (S)-3-Hydroxytetradecanoyl-CoA:NAD+ oxidoreductase (rxn06777_c0), EC 1.1.1.35
   H+ + NADH + 3-Oxotetradecanoyl-CoA → NAD + (S)-3-Hydroxytetradecanoyl-CoA  (cytosol)
   Genes: 2776381615

18. rxn07681 (rxn07681_c0), EC 2.3.1.16, 2.3.1.9
   Acetyl-CoA + OPC6-CoA ⇌ CoA + 3-Oxo-OPC8-CoA  (cytosol)
   Genes: 2776382512 or 2776382513

19. rxn07680 (rxn07680_c0), EC 1.1.1.35
   NAD + 3-Hydroxy-OPC8-CoA ⇌ H+ + NADH + 3-Oxo-OPC8-CoA  (cytosol)
   Genes: 2776381615

20. rxn07685 (rxn07685_c0), EC 2.3.1.16, 2.3.1.9
   Acetyl-CoA + OPC4-CoA ⇌ CoA + 3-Oxo-OPC6-CoA  (cytosol)
   Genes: 2776382512 or 2776382513

21. rxn07684 (rxn07684_c0), EC 1.1.1.35
   NAD + 3-Hydroxy-OPC6-CoA ⇌ H+ + NADH + 3-Oxo-OPC6-CoA  (cytosol)
   Genes: 2776381615

22. rxn07689 (rxn07689_c0), EC 2.3.1.16, 2.3.1.9
   Acetyl-CoA + (+)-7-Isojasmonic acid CoA ⇌ CoA + 3-Oxo-OPC4-CoA  (cytosol)
   Genes: 2776382512 or 2776382513

23. rxn07688 (rxn07688_c0), EC 1.1.1.35
   NAD + 3-Hydroxy-OPC4-CoA ⇌ H+ + NADH + 3-Oxo-OPC4-CoA  (cytosol)
   Genes: 2776381615

24. rxn07727 (rxn07727_c0), EC 2.3.1.16, 2.3.1.9
   Acetyl-CoA + (4Z,7Z,10Z,13Z,16Z,19Z)-Docosahexaenoyl-CoA ⇌ CoA + (6Z,9Z,12Z,15Z,18Z,21Z)-3-Oxotetracosahexa-6,9,12,15,18,21-enoyl-CoA  (cytosol)
   Genes: 2776382512 or 2776382513

25. rxn07743 (rxn07743_c0), EC 2.3.1.16, 2.3.1.9
   Acetyl-CoA + (4Z,7Z,10Z,13Z,16Z)-Docosapentaenoyl-CoA ⇌ CoA + (6Z,9Z,12Z,15Z,18Z)-3-Oxotetracosapenta-6,9,12,15,18-enoyl-CoA  (cytosol)
   Genes: 2776382512 or 2776382513

26. 7-methyl-3-oxo-6-octenoyl-CoA:acetyl-CoA C-acyltransferase (rxn07880_c0), EC 2.3.1.16, 2.3.1.9
   CoA + 7-Methyl-3-oxo-6-octenoyl-CoA ⇌ Acetyl-CoA + 5-Methylhex-4-enoyl-CoA  (cytosol)
   Genes: 2776382512 or 2776382513

27. 3-methylcrotonyl-CoA:acetyl-CoA C-acyltransferase (rxn07884_c0), EC 2.3.1.16, 2.3.1.9
   CoA + 5-Methyl-3-oxo-4-hexenoyl-CoA ⇌ H+ + Acetyl-CoA + Dimethylacryloyl-CoA  (cytosol)
   Genes: 2776382512 or 2776382513

28. (S)-3-Hydroxybutanoyl-CoA:NAD+ oxidoreductase (rxn01451_c0), EC 1.1.1.35
   NAD + (S)-3-Hydroxybutyryl-CoA ⇌ H+ + NADH + Acetoacetyl-CoA  (cytosol)
   Genes: 2776381615

29. 3alpha,7alpha,24-trihydroxy-5beta-cholestanoyl-CoA:NAD+ oxidoreductase (rxn03287_c0), EC 1.1.1.35
   NAD + 3alpha,7alpha,24-Trihydroxy-5beta-cholestanoyl-CoA ⇌ H+ + NADH + 3alpha,7alpha-Dihydroxy-5beta-24-oxocholestanoyl-CoA  (cytosol)
   Genes: 2776381615

30. acetyl-CoA C-acyltransferase, putative / 3-ketoacyl-CoA thiolase, putative (rxn03288_c0), EC 2.3.1.16, 2.3.1.9
   CoA + 3alpha,7alpha-Dihydroxy-5beta-24-oxocholestanoyl-CoA → Propionyl-CoA + Chenodeoxyglycocholoyl-CoA  (cytosol)
   Genes: 2776382512 or 2776382513

31. 3alpha,7alpha,12alpha,24-tetrahydroxy-5beta-cholestanoyl-CoA:NAD+ oxidoreductase (rxn03289_c0), EC 1.1.1.35
   NAD + 3alpha,7alpha,12alpha,24-Tetrahydroxy-5beta-cholestanoyl-CoA ⇌ H+ + NADH + 3alpha,7alpha,12alpha-Trihydroxy-5beta-24-oxocholestanoyl-CoA  (cytosol)
   Genes: 2776381615

32. 3alpha,7alpha,12alpha,24-tetrahydroxy-5beta-cholestanoyl-CoA:NAD+ oxidoreductase (rxn15495_c0), EC 1.1.1.35
   NAD + (24R,25R)-3alpha,7alpha,12alpha,24-Tetrahydroxy-5beta-cholestan-26- oyl-CoA ⇌ H+ + NADH + 3alpha,7alpha,12alpha-Trihydroxy-5beta-24-oxocholestanoyl-CoA  (cytosol)
   Genes: 2776381615

33. (3S)-3-Hydroxyacyl-CoA:NAD+ oxidoreductase (rxn03860_c0), EC 1.1.1.35
   NAD + (Hydroxymethylphenyl)succinyl-CoA ⇌ H+ + NADH + Benzoylsuccinyl-CoA  (cytosol)
   Genes: 2776381615

34. (S)-3-hydroxyacyl-CoA:NAD+ oxidoreductase (rxn04750_c0), EC 1.1.1.157
   H+ + NADH + 3-Oxoadipyl-CoA → NAD + (3S)-3-Hydroxyadipyl-CoA  (cytosol)
   Genes: 2776381615

35. 3-hydroxy-5-methylhex-4-enoyl-CoA:NAD+ oxidoreductase (rxn07883_c0), EC 1.1.1.35
   NAD + 3-Hydroxy-5-methylhex-4-enoyl-CoA ⇌ H+ + NADH + 5-Methyl-3-oxo-4-hexenoyl-CoA  (cytosol)
   Genes: 2776381615

36. 3-hydroxyacyl-CoA dehydrogenase (3-oxooctadecanoyl-CoA) (rxn08700_c0), EC 1.1.1.35
   NAD + (S)-3-Hydroxyoctadecanoyl-CoA → H+ + NADH + 3-Oxostearoyl-CoA  (cytosol)
   Genes: 2776381615

37. 3-ketoacyl-CoA thiolase (rxn08767_c0), EC 2.3.1.16, 2.3.1.9
   CoA + 3-Oxostearoyl-CoA → H+ + Acetyl-CoA + Palmitoyl-CoA  (cytosol)
   Genes: 2776382512 or 2776382513

38. 3-Hydroxy-2-methylpropanoate:NAD+ oxidoreductase (rxn15510_c0), EC 1.1.1.35
   NAD + (2R)-3-hydroxy-2-methylpropanoate ⇌ H+ + NADH + (2S)-2-methyl-3-oxopropanoate  (cytosol)
   Genes: 2776381615

Genes: 2776382512, 2776382513, 2776381615